AGORA2 Acinetobacter baumannii 6013113: Urea cycle
Organism: Acinetobacter baumannii 6013113
6 reactions and 5 genes.

reaction | equation | compartment | EC | gene rule | PMID
ACGS: N-acetylglutamate synthase | Acetyl-CoA + L-glutamate -> N-acetyl-L-glutamate(2-) + CoA + H+ | cytosol | 2.3.1.1 | Acinetobacter_baumannii_6013113__.RAST.CDS.1443 or Acinetobacter_baumannii_6013113__.RAST.CDS.657 or Acinetobacter_baumannii_6013113__.RAST.CDS.741 | -
AGPR: N-acetyl-g-glutamyl-phosphate reductase | 2-acetamido-5-oxopentanoate + NADP+ + phosphate <-> N-acetyl-L-gamma-glutamyl phosphate(3-) + H+ + NADPH | cytosol | 1.2.1.38 | Acinetobacter_baumannii_6013113__.RAST.CDS.3320 | -
G5SADs: L-Glutamate 5-Semialdehyde Dehydratase (Spontaneous) | L-Glutamate 5-semialdehyde -> 1-Pyrroline-5-carboxylate + H2O + H+ | cytosol | - | - | -
OCBT: ornithine carbamoyltransferase | Carbamoyl phosphate + Ornithine <-> L-citrulline + H+ + phosphate | cytosol | 2.1.3.3 | Acinetobacter_baumannii_6013113__.RAST.CDS.3400 | -
ORNDC: Ornithine Decarboxylase | H+ + Ornithine -> CO2 + Putrescine | cytosol | 4.1.1.17 | - | -
SPMS: Spermidine Synthase | S-Adenosylmethioninamine + Putrescine -> 5-Methylthioadenosine + H+ + Spermidine | cytosol | 2.5.1.16 | - | -